One subsystem of SRR9219824.asm1 (Gibbons-Lab/2021_microbiome_course_data), a genome-scale metabolic model of an organism or community that the file does not name: 4 reactions and 2 genes.
The model file names no subsystems; reactions are grouped by the subsystem or pathway that their identifiers have in BiGG, VMH, KEGG or MetaCyc, so a group may be only a fragment of its pathway.

- H2O + Xylan (4 backbone units, 1 glcur side chain) <-> D-Glucuronate + Xylotetraose in the cytosol. Alpha-glucuronidase, de-branching xylan, no gene assigned.
- 3 H2O + Xylotetraose <-> 4 D-Xylose in the cytosol. Exo-xylosidase, encoded by k141_17_34 or k141_17_38.
- 2 H2O + Xylotriose <-> 3 D-Xylose in the cytosol. Exo-xylosidase, encoded by k141_17_34 or k141_17_38.
- H2O + Xylobiose <-> 2 D-Xylose in the cytosol. Exo-xylosidase, encoded by k141_17_34 or k141_17_38.

Subsystem: Xylan Metabolism